Fatty acid synthesis in Phaeobacter gallaeciensis JL2886
Subsystem of EMBL GEMs Phaeobacter gallaeciensis JL2886, a genome-scale metabolic model of Phaeobacter gallaeciensis JL2886. It holds 3 reactions and 2 genes.
The model file names no subsystems; reactions are grouped by the subsystem or pathway that their identifiers have in BiGG, VMH, KEGG or MetaCyc, so a group may be only a fragment of its pathway.

reaction | equation | compartment | EC | gene rule | PMID
B-ketoacyl synthetase (octadecanoate) | Acetyl-CoA + 23 H+ + 8 Malonyl-CoA + 16 NADPH -> 8 CO2 + 9 CoA + 7 H2O + 16 NADP+ + Octadecanoate (n-C18:0) | cytosol | 2.3.1.41 | WP_065270264.1 and WP_065273244.1 | -
B-ketoacyl synthetase (n-C18:1) | Acetyl-CoA + 22 H+ + 8 Malonyl-CoA + 15 NADPH -> 8 CO2 + 9 CoA + 7 H2O + 15 NADP+ + Octadecenoate (n-C18:1) | cytosol | - | WP_065270264.1 and WP_065273244.1 | -
B-ketoacyl synthetase (n-C16:1) | Acetyl-CoA + 19 H+ + 7 Malonyl-CoA + 13 NADPH -> 7 CO2 + 8 CoA + 6 H2O + Hexadecenoate (n-C16:1) + 13 NADP+ | cytosol | - | WP_065270264.1 and WP_065273244.1 | -

Genes: WP_065270264.1, WP_065273244.1